Histidine metabolism in Coxiella burnetii RSA 493
Subsystem of KBase model GCF_000007765.1, a genome-scale metabolic model of Coxiella burnetii RSA 493. It holds 9 reactions.
The model file names no subsystems; reactions are grouped by the subsystem or pathway that their identifiers have in BiGG, VMH, KEGG or MetaCyc, so a group may be only a fragment of its pathway.

reaction | equation | compartment | EC | gene rule | PMID
rxn00789_c0: 1-(5-phospho-D-ribosyl)-ATP:diphosphate phospho-alpha-D-ribosyl-transferase | ATP + PRPP -> PPi + H+ + Phosphoribosyl-ATP | cytosol | 2.4.2.17 | - | -
rxn02834_c0: Phosphoribosyl-ATP pyrophosphohydrolase | H2O + Phosphoribosyl-ATP -> PPi + 2 H+ + Phosphoribosyl-AMP | cytosol | 3.6.1.31 | - | -
rxn02835_c0: 1-(5-phospho-D-ribosyl)-AMP 1,6-hydrolase | H2O + Phosphoribosyl-AMP -> phosphoribosylformiminoaicar-phosphate | cytosol | 3.5.4.19 | - | -
rxn03175_c0: N-(5'-Phospho-D-ribosylformimino)-5-amino-1- (5''-phospho-D-ribosyl)-4-imidazolecarboxamide ketol-isomerase | H+ + phosphoribosylformiminoaicar-phosphate -> phosphoribulosylformimino-AICAR-phosphate | cytosol | 5.3.1.16 | - | -
rxn03135_c0: Imidazole-glycerol-3-phosphate synthase | L-Glutamine + phosphoribulosylformimino-AICAR-phosphate -> L-Glutamate + 2 H+ + D-erythro-imidazol-glycerol-phosphate + AICAR | cytosol | 2.4.2.-, 4.1.3.-, 4.3.2.10 | - | -
rxn02320_c0: 5-Amino-2-oxopentanoate:2-oxoglutarate aminotransferase | L-Glutamate + imidazole acetol-phosphate -> 2-Oxoglutarate + L-histidinol-phosphate | cytosol | 2.6.1.9 | - | -
rxn02160_c0: L-Histidinol-phosphate phosphohydrolase | H2O + L-histidinol-phosphate -> Phosphate + L-Histidinol | cytosol | 3.1.3.15 | - | -
rxn00859_c0: L-Histidinol:NAD+ oxidoreductase | H2O + 2 NAD + L-Histidinol -> 2 NADH + 3 H+ + L-Histidine | cytosol | 1.1.1.23 | - | -
rxn02473_c0: D-erythro-1-(Imidazol-4-yl)glycerol 3-phosphate hydro-lyase | D-erythro-imidazol-glycerol-phosphate -> H2O + imidazole acetol-phosphate | cytosol | 4.2.1.19 | - | -